One subsystem of Roseibacterium-elongatum (paromita98/RECONSTRUCTION-OF-GENOME-SCALE-METABOLIC-MODEL), a genome-scale metabolic model of Roseicyclus elongatus: 3 reactions and 6 genes.

1. 3-oxoadipate:NAD+ oxidoreductase, EC 1.3.1.32
   H+ + NADH + Maleylacetate → NAD + 3-Oxoadipate  (cytosol)
   Genes: NZ_CP004372_1_1262262_1260847 or NZ_CP004372_1_1632638_1631514 or NZ_CP004372_1_2198498_2197077 or NZ_CP004372_1_3537424_3536006 or NZ_CP004372_1_561563_560139 or NZ_CP004372_1_776110_774680

2. 3-oxoadipate:NADP+ oxidoreductase, EC 1.3.1.32
   H+ + NADPH + Maleylacetate → NADP + 3-Oxoadipate  (cytosol)
   Genes: NZ_CP004372_1_1262262_1260847 or NZ_CP004372_1_1632638_1631514 or NZ_CP004372_1_2198498_2197077 or NZ_CP004372_1_3537424_3536006 or NZ_CP004372_1_561563_560139 or NZ_CP004372_1_776110_774680

3. maleylacetate reductase, EC 1.3.1.32
   H+ + NADH + 5-Methylmaleylacetate → NAD + 2-Methyl-3-oxoadipate  (cytosol)
   Genes: NZ_CP004372_1_1262262_1260847 or NZ_CP004372_1_1632638_1631514 or NZ_CP004372_1_2198498_2197077 or NZ_CP004372_1_3537424_3536006 or NZ_CP004372_1_561563_560139 or NZ_CP004372_1_776110_774680

Genes: NZ_CP004372_1_1262262_1260847, NZ_CP004372_1_1632638_1631514, NZ_CP004372_1_2198498_2197077, NZ_CP004372_1_3537424_3536006, NZ_CP004372_1_561563_560139, NZ_CP004372_1_776110_774680

Subsystem: 4-chlorocatechol degradation